Nucleotide Metabolism in Citrobacter sp.
Subsystem of Citrobacter sp. 30_2 (cgj-tang/MAMBO_MCMC_run), a genome-scale metabolic model of Citrobacter sp.. It holds 3 reactions and 5 genes.
The model file names no subsystems; reactions are grouped by the subsystem or pathway that their identifiers have in BiGG, VMH, KEGG or MetaCyc, so a group may be only a fragment of its pathway.

1. adenylate kinase (Inorganic triphosphate) (ADK2), EC 2.7.4.3
   AMP + triphosphate(5-) <=> ADP + Diphosphate  (cytosol)
   Genes: 0000000.0.peg.1132

2. Phosphoribosylaminoimidazole carboxylase (AIRC4), EC 4.1.1.21
   5-amino-1-(5-phospho-D-ribosyl)imidazole + ATP + Bicarbonate => 5-amino-1-(5-phospho-D-ribosyl)imidazole-4-carboxylate + ADP + proton + hydrogenphosphate  (cytosol)
   Genes: 469595.3.peg.1166 and 469595.3.peg.1167

3. CTP synthase (NH3) (CTPS1), EC 6.3.4.2
   ATP + Ammonium + UTP => ADP + CTP + 2 proton + hydrogenphosphate  (cytosol)
   Genes: 0000000.0.peg.1862 or 0000000.0.peg.2624

Genes: 0000000.0.peg.1132, 469595.3.peg.1166, 469595.3.peg.1167, 0000000.0.peg.1862, 0000000.0.peg.2624